One subsystem of AGORA2 Enterococcus faecalis T1, a genome-scale metabolic model of Enterococcus faecalis T1, version 2.01: 10 reactions and 11 genes.

1. 4-(cytidine 5-diphospho)-2-C-methyl-D-erythritol kinase, EC 2.7.1.148
   4-(cytidine 5-diphospho)-2-C-methyl-D-erythritol + ATP => 2-phospho-4-(cytidine 5-diphospho)-2-C-methyl-D-erythritol + ADP + H+  (cytosol)
   Genes: EFAG_RS11010

2. 2-C-methyl-D-erythritol 2,4-cyclodiphosphate synthase, EC 4.6.1.12
   2-phospho-4-(cytidine 5-diphospho)-2-C-methyl-D-erythritol => 2-C-methyl-D-erythritol 2,4-cyclodiphosphate + CMP  (cytosol)
   Genes: EFAG_RS10965 or WP_002356052.1

3. geranylgeranyltranstransferase, EC 2.5.1.81
   2-trans,6-trans,10-trans-geranylgeranyl diphosphate(3-) + Isopentenyl diphosphate => all-trans-Pentaprenyl diphosphate + Diphosphate  (cytosol)
   Genes: (EFAG_RS14535 or EFAG_RS05785) or EFAG_RS05790

4. trans-pentaprenyltranstransferase, EC 2.5.1.90
   Isopentenyl diphosphate + all-trans-Pentaprenyl diphosphate => all-trans-Hexaprenyl diphosphate + Diphosphate  (cytosol)
   Genes: (EFAG_RS05785 or EFAG_RS14535) or EFAG_RS05790

5. trans-hexaprenyltranstransferase, EC 2.5.1.30
   all-trans-Hexaprenyl diphosphate + Isopentenyl diphosphate => all-trans-Heptaprenyl diphosphate + Diphosphate  (cytosol)
   Genes: (EFAG_RS14535 or EFAG_RS05785) and EFAG_RS05790

6. all-trans-Heptaprenyltransferase, EC 2.5.1.90
   all-trans-Heptaprenyl diphosphate + Isopentenyl diphosphate => all-trans-Octaprenyl diphosphate + Diphosphate  (cytosol)

7. dimethylallyl-diphosphate:leachianone-G 2-dimethylallyltransferase
   Dimethylallyl diphosphate + Leachianone G <=> Diphosphate + Sophoraflavanone G  (cytosol)
   Genes: EFAG_RS14310

8. dimethylallyl-diphosphate:naringenin 8-dimethylallyltransferase
   Dimethylallyl diphosphate + Naringenin <=> Flavaprenin + Diphosphate  (cytosol)
   Genes: WP_002354752.1 or EFAG_RS05815 or WP_025186103.1

9. S-prenyl-L-cysteine:oxygen oxidoreductase
   H2O + O2 + Prenyl-L-cysteine => L-cysteine + Hydrogen peroxide + Prenal  (cytosol)
   Genes: WP_002357448.1

10. prenyl transferase, EC 2.5.1.30
   Farnesyl diphosphate + 4 Isopentenyl diphosphate => all-trans-Heptaprenyl diphosphate + 4 Diphosphate  (cytosol)

Genes: EFAG_RS11010, EFAG_RS14535, EFAG_RS05785, EFAG_RS05790, EFAG_RS14310, EFAG_RS10965, WP_002356052.1, WP_002354752.1, EFAG_RS05815, WP_025186103.1, WP_002357448.1

Subsystem: Terpenoid backbone biosynthesis